NAD phosphorylation and dephosphorylation in an organism or community that the file does not name
Subsystem of ccme_p (ZOROLOLO/Chroococcidiopsis_GEM), a genome-scale metabolic model of an organism or community that the file does not name. It holds 15 reactions and 17 genes.

- ATP + NAD → H+ + ADP + NADP in the cytosol. ATP:NAD+ 2'-phosphotransferase (EC 2.7.1.23), encoded by NZ_CP083761_1_1006 or NZ_CP083761_1_1698. KEGG R00104; MetaNetX MNXR101882.
- NAD + NADPH ⇌ NADH + NADP in the cytosol. NADPH:NAD+ oxidoreductase (B-specific) (EC 7.1.1.1), encoded by (NZ_CP083761_1_5031 or NZ_CP083761_1_535) and (NZ_CP083761_1_5033 or NZ_CP083761_1_534). KEGG R00112; MetaNetX MNXR101898.
- H2O + NADP → Phosphate + NAD in the cytosol. NADP+ 2'-phosphohydrolase (EC 3.1.3.2, 3.1.3.1), encoded by NZ_CP083761_1_133 or NZ_CP083761_1_4597 or NZ_CP083761_1_4716 or NZ_CP083761_1_5073 or NZ_CP083761_1_84. KEGG R00118; MetaNetX MNXR101798.
- H2O + FMN → Phosphate + Riboflavin in the cytosol. Riboflavin-5-phosphate phosphohydrolase (acid optimum) (EC 3.1.3.2, 3.1.3.1), encoded by NZ_CP083761_1_133 or NZ_CP083761_1_4597 or NZ_CP083761_1_4716 or NZ_CP083761_1_5073 or NZ_CP083761_1_84. KEGG R00548; MetaNetX MNXR95393.
- H2O + Glycerone-phosphate → Phosphate + Glycerone in the cytosol. Glycerone phosphate phosphohydrolase (alkaline optimum) (EC 3.1.3.1), encoded by NZ_CP083761_1_133 or NZ_CP083761_1_2742 or NZ_CP083761_1_4597 or NZ_CP083761_1_4650 or NZ_CP083761_1_4716 or NZ_CP083761_1_5073 or NZ_CP083761_1_5091 or NZ_CP083761_1_5143 or NZ_CP083761_1_5144 or NZ_CP083761_1_5145 or NZ_CP083761_1_84. KEGG R01010; MetaNetX MNXR95764.
- H2O + Thiamine phosphate → Phosphate + Thiamin in the cytosol. thiamin monophosphate phosphohydrolase (EC 3.1.3.1), encoded by NZ_CP083761_1_133 or NZ_CP083761_1_2742 or NZ_CP083761_1_4597 or NZ_CP083761_1_4650 or NZ_CP083761_1_4716 or NZ_CP083761_1_5073 or NZ_CP083761_1_5091 or NZ_CP083761_1_5143 or NZ_CP083761_1_5144 or NZ_CP083761_1_5145 or NZ_CP083761_1_84. KEGG R02135; MetaNetX MNXR104823.
- H2O + 4-Nitrophenyl phosphate → Phosphate + PNP in the cytosol. 4-Nitrophenyl phosphate phosphohydrolase (EC 3.1.3.1), encoded by NZ_CP083761_1_133 or NZ_CP083761_1_2742 or NZ_CP083761_1_4597 or NZ_CP083761_1_4650 or NZ_CP083761_1_4716 or NZ_CP083761_1_5073 or NZ_CP083761_1_5091 or NZ_CP083761_1_5143 or NZ_CP083761_1_5144 or NZ_CP083761_1_5145 or NZ_CP083761_1_84. KEGG R03024; MetaNetX MNXR107896.
- 3 H2O + 7,8-Dihydroneopterin 3'-triphosphate → 3 Phosphate + 2 H+ + Dihydroneopterin in the cytosol. 2-Amino-4-hydroxy-6-(erythro-1,2,3-trihydroxypropyl) dihydropteridine triphosphate phosphohydrolase (alkaline optimum) (EC 3.1.3.1), encoded by NZ_CP083761_1_133 or NZ_CP083761_1_2742 or NZ_CP083761_1_4597 or NZ_CP083761_1_4650 or NZ_CP083761_1_4716 or NZ_CP083761_1_5073 or NZ_CP083761_1_5091 or NZ_CP083761_1_5143 or NZ_CP083761_1_5144 or NZ_CP083761_1_5145 or NZ_CP083761_1_84. MetaNetX MNXR95665.
- NADH [cytosol] + NADP [cytosol] + 2 H+ [extracellular space] → 2 H+ [cytosol] + NAD [cytosol] + NADPH [cytosol]. NAD(P) transhydrogenase (periplasm) (EC 7.1.1.1), encoded by (NZ_CP083761_1_5031 or NZ_CP083761_1_535) and (NZ_CP083761_1_5033 or NZ_CP083761_1_534).
- NAD + GTP → H+ + NADP + GDP in the cytosol. NAD kinase (GTP) (EC 2.7.1.23), encoded by NZ_CP083761_1_1006 or NZ_CP083761_1_1698.
- NAD + dATP → H+ + NADP + dADP in the cytosol. NAD kinase (dATP) (EC 2.7.1.23), encoded by NZ_CP083761_1_1006 or NZ_CP083761_1_1698.
- NAD + dGTP → H+ + NADP + dGDP in the cytosol. NAD kinase (dGTP) (EC 2.7.1.23), encoded by NZ_CP083761_1_1006 or NZ_CP083761_1_1698.
- NAD + dCTP → H+ + NADP + dCDP in the cytosol. NAD kinase (dCTP) (EC 2.7.1.23), encoded by NZ_CP083761_1_1006 or NZ_CP083761_1_1698.
- NAD + TTP → H+ + NADP + dTDP in the cytosol. NAD kinase (dTTP) (EC 2.7.1.23), encoded by NZ_CP083761_1_1006 or NZ_CP083761_1_1698.
- H2O + ethylphosphate → Phosphate + Ethanol in the cytosol. alkaline phosphatase (EC 3.1.3.1), encoded by NZ_CP083761_1_133 or NZ_CP083761_1_2742 or NZ_CP083761_1_4597 or NZ_CP083761_1_4650 or NZ_CP083761_1_4716 or NZ_CP083761_1_5073 or NZ_CP083761_1_5091 or NZ_CP083761_1_5143 or NZ_CP083761_1_5144 or NZ_CP083761_1_5145 or NZ_CP083761_1_84.

Genes: NZ_CP083761_1_1006, NZ_CP083761_1_1698, NZ_CP083761_1_5031, NZ_CP083761_1_535, NZ_CP083761_1_5033, NZ_CP083761_1_534, NZ_CP083761_1_133, NZ_CP083761_1_4597, NZ_CP083761_1_4716, NZ_CP083761_1_5073, NZ_CP083761_1_84, NZ_CP083761_1_2742, NZ_CP083761_1_4650, NZ_CP083761_1_5091, NZ_CP083761_1_5143, NZ_CP083761_1_5144, NZ_CP083761_1_5145